Transport, Outer Membrane Porin in Escherichia coli (genome 562.50948) (part 1 of 2)
Subsystem of BiGGr 562_50948, a genome-scale metabolic model of Escherichia coli (genome 562.50948). It holds 268 reactions and 9 genes.
The model file names no subsystems; reactions are grouped by the subsystem or pathway that their identifiers have in BiGG, VMH, KEGG or MetaCyc, so a group may be only a fragment of its pathway.

reaction | equation | compartment | EC | gene rule | PMID
26DAHtex: meso-2,6-Diaminoheptanedioate transport via diffusion (extracellular to periplasm) | meso-2,6-diaminopimelic acid dizwitterion [extracellular space] ⇌ meso-2,6-diaminopimelic acid dizwitterion [periplasm] | several | - | LGEPGJDI_03598 or LGEPGJDI_02945 or LGEPGJDI_02483 or LGEPGJDI_01565 | -
HCINNMtex: 3-hydroxycinnamic acid transport via diffusion (extracellular to periplasm) | trans-3-coumarate [extracellular space] ⇌ trans-3-coumarate [periplasm] | several | - | LGEPGJDI_03598 or LGEPGJDI_02945 or LGEPGJDI_02483 or LGEPGJDI_01565 | -
HPPPNtex: 3-(3-hydroxyphenyl)propionate transport via diffusion (extracellular to periplasm) | 3-(3-hydroxyphenyl)propanoate [extracellular space] ⇌ 3-(3-hydroxyphenyl)propanoate [periplasm] | several | - | LGEPGJDI_02945 or LGEPGJDI_02483 or LGEPGJDI_01565 or LGEPGJDI_03598 | -
ACtex: Acetate transport via diffusion (extracellular to periplasm) | acetate [extracellular space] ⇌ acetate [periplasm] | several | - | LGEPGJDI_03598 or LGEPGJDI_02945 or LGEPGJDI_02483 or LGEPGJDI_01565 | -
ACALDtex: acetaldehyde transport via diffusion (extracellular to periplasm) | acetaldehyde [extracellular space] ⇌ acetaldehyde [periplasm] | several | - | LGEPGJDI_03598 or LGEPGJDI_02945 or LGEPGJDI_02483 or LGEPGJDI_01565 | -
ACMANAtex: N-acetyl-D-mannosamine transport via diffusion (extracellular to periplasm) | N-acetyl-D-mannosamine [extracellular space] ⇌ N-acetyl-D-mannosamine [periplasm] | several | - | LGEPGJDI_01565 or LGEPGJDI_03598 or LGEPGJDI_02945 or LGEPGJDI_02483 | -
GLUtex: L-glutamate transport via diffusion (extracellular to periplasm) | L-glutamate(1-) [extracellular space] ⇌ L-glutamate(1-) [periplasm] | several | - | LGEPGJDI_03598 or LGEPGJDI_02945 or LGEPGJDI_02483 or LGEPGJDI_01565 | -
GLYtex: Glycine transport via diffusion (extracellular to periplasm) | glycine [extracellular space] ⇌ glycine [periplasm] | several | - | LGEPGJDI_03598 or LGEPGJDI_02945 or LGEPGJDI_02483 or LGEPGJDI_01565 | -
GLYALDtex: Glyceraldehyde transport via diffusion (extracellular to periplasm) | D-glyceraldehyde [extracellular space] ⇌ D-glyceraldehyde [periplasm] | several | - | LGEPGJDI_03598 or LGEPGJDI_02945 or LGEPGJDI_02483 or LGEPGJDI_01565 | -
GLYBtex: Glycine betaine transport via diffusion (extracellular to periplasm) | glycine betaine [extracellular space] ⇌ glycine betaine [periplasm] | several | - | LGEPGJDI_03598 or LGEPGJDI_02945 or LGEPGJDI_02483 or LGEPGJDI_01565 | -
GLYCtex: glycerol transport via diffusion (extracellular to periplasm) | glycerol [extracellular space] ⇌ glycerol [periplasm] | several | - | LGEPGJDI_03598 or LGEPGJDI_02945 or LGEPGJDI_02483 or LGEPGJDI_01565 | -
GLYC3Ptex: Glycerol-3-phosphate transport via diffusion (extracellular to periplasm) | sn-glycerol 3-phosphate(2-) [extracellular space] ⇌ sn-glycerol 3-phosphate(2-) [periplasm] | several | - | LGEPGJDI_03598 or LGEPGJDI_02945 or LGEPGJDI_02483 or LGEPGJDI_01565 | -
GLYCLTtex: glycolate transport via diffusion (extracellular to periplasm) | glycolate [extracellular space] ⇌ glycolate [periplasm] | several | - | LGEPGJDI_03598 or LGEPGJDI_02945 or LGEPGJDI_02483 or LGEPGJDI_01565 | -
GTPtex: GTP transport via diffusion (extracellular to periplasm) | GTP(4-) [extracellular space] ⇌ GTP(4-) [periplasm] | several | - | LGEPGJDI_02483 or LGEPGJDI_01565 or LGEPGJDI_03598 or LGEPGJDI_02945 | -
Htex: proton transport via diffusion (extracellular to periplasm) | hydron [extracellular space] ⇌ hydron [periplasm] | several | - | LGEPGJDI_03598 or LGEPGJDI_02945 or LGEPGJDI_02483 or LGEPGJDI_01565 | -
H2tex: hydrogen transport via diffusion (extracellular to periplasm) | dihydrogen [extracellular space] ⇌ dihydrogen [periplasm] | several | - | LGEPGJDI_03598 or LGEPGJDI_02945 or LGEPGJDI_02483 or LGEPGJDI_01565 | -
H2Otex: H2O transport via diffusion (extracellular to periplasm) | H2O [extracellular space] ⇌ H2O [periplasm] | several | - | LGEPGJDI_04435 or LGEPGJDI_02511 or LGEPGJDI_02917 or LGEPGJDI_01565 or LGEPGJDI_03598 or LGEPGJDI_02483 or LGEPGJDI_02945 | -
DAPtex: 1,5-Diaminopentane transport via diffusion (extracellular to periplasm) | cadaverine(2+) [extracellular space] ⇌ cadaverine(2+) [periplasm] | several | - | LGEPGJDI_03598 or LGEPGJDI_02945 or LGEPGJDI_02483 or LGEPGJDI_01565 | -
12PPDStex: (S)-Propane-1,2-diol transport via diffusion (extracellular to periplasm) | (S)-propane-1,2-diol [extracellular space] ⇌ (S)-propane-1,2-diol [periplasm] | several | - | LGEPGJDI_03598 or LGEPGJDI_02945 or LGEPGJDI_02483 or LGEPGJDI_01565 | -
DDGLCNtex: 2-dehydro-3-deoxy-D-gluconate transport via diffusion (extracellular to periplasm) | 2-dehydro-3-deoxy-D-gluconate [extracellular space] ⇌ 2-dehydro-3-deoxy-D-gluconate [periplasm] | several | - | LGEPGJDI_03598 or LGEPGJDI_02945 or LGEPGJDI_02483 or LGEPGJDI_01565 | -
GALURtex: D-galacturonate transport via diffusion (extracellular to periplasm) | aldehydo-D-galacturonate [extracellular space] ⇌ aldehydo-D-galacturonate [periplasm] | several | - | LGEPGJDI_03598 or LGEPGJDI_02945 or LGEPGJDI_02483 or LGEPGJDI_01565 | -
GALtex: D-galactose transport via diffusion (extracellular to periplasm) | alpha-D-galactose [extracellular space] ⇌ alpha-D-galactose [periplasm] | several | - | LGEPGJDI_03598 or LGEPGJDI_02945 or LGEPGJDI_02483 or LGEPGJDI_01565 | -
GALCTtex: D-galactarte transport via diffusion (extracellular to periplasm) | galactarate(2-) [extracellular space] ⇌ galactarate(2-) [periplasm] | several | - | LGEPGJDI_03598 or LGEPGJDI_02945 or LGEPGJDI_02483 or LGEPGJDI_01565 | -
GALCTNtex: D-galactonate transport via diffusion (extracellular to periplasm) | D-galactonate [extracellular space] ⇌ D-galactonate [periplasm] | several | - | LGEPGJDI_03598 or LGEPGJDI_02945 or LGEPGJDI_02483 or LGEPGJDI_01565 | -
GALTtex: Galactitol transport via diffusion (extracellular to periplasm) | galactitol [extracellular space] ⇌ galactitol [periplasm] | several | - | LGEPGJDI_03598 or LGEPGJDI_02945 or LGEPGJDI_02483 or LGEPGJDI_01565 | -
GAMtex: D-glucosamine transport via diffusion (extracellular to periplasm) | 2-ammonio-2-deoxy-D-glucopyranose [extracellular space] ⇌ 2-ammonio-2-deoxy-D-glucopyranose [periplasm] | several | - | LGEPGJDI_03598 or LGEPGJDI_02945 or LGEPGJDI_02483 or LGEPGJDI_01565 | -
GBBTNtex: gamma-butyrobetaine transport via diffusion (extracellular to periplasm) | 4-(trimethylammonio)butanoate [extracellular space] ⇌ 4-(trimethylammonio)butanoate [periplasm] | several | - | LGEPGJDI_03598 or LGEPGJDI_02945 or LGEPGJDI_02483 or LGEPGJDI_01565 | -
INDOLEtex: Indole transport via diffusion (extracellular to periplasm) | 3H-indole [extracellular space] ⇌ 3H-indole [periplasm] | several | - | LGEPGJDI_03598 or LGEPGJDI_02945 or LGEPGJDI_02483 or LGEPGJDI_01565 | -
L_LACtex: L-lactate transport via diffusion (extracellular to periplasm) | (S)-lactate [extracellular space] ⇌ (S)-lactate [periplasm] | several | - | LGEPGJDI_02945 or LGEPGJDI_02483 or LGEPGJDI_01565 or LGEPGJDI_03598 | -
HIStex: L-histidine transport via diffusion (extracellular to periplasm) | L-histidine zwitterion [extracellular space] ⇌ L-histidine zwitterion [periplasm] | several | - | LGEPGJDI_03598 or LGEPGJDI_02945 or LGEPGJDI_02483 or LGEPGJDI_01565 | -
HXAtex: Hexanoate transport via diffusion (extracellular to periplasm) | hexanoate [extracellular space] ⇌ hexanoate [periplasm] | several | - | LGEPGJDI_03598 or LGEPGJDI_02945 or LGEPGJDI_02483 or LGEPGJDI_01565 | -
HYXNtex: Hypoxanthine transport via diffusion (extracellular to periplasm) | hypoxanthine [extracellular space] ⇌ hypoxanthine [periplasm] | several | - | LGEPGJDI_01565 or LGEPGJDI_03598 or LGEPGJDI_02945 or LGEPGJDI_02483 | -
IDONtex: L-idonate transport via diffusion (extracellular to periplasm) | L-idonate [extracellular space] ⇌ L-idonate [periplasm] | several | - | LGEPGJDI_03598 or LGEPGJDI_02945 or LGEPGJDI_02483 or LGEPGJDI_01565 | -
ILEtex: L-isoleucine transport via diffusion (extracellular to periplasm) | L-isoleucine zwitterion [extracellular space] ⇌ L-isoleucine zwitterion [periplasm] | several | - | LGEPGJDI_03598 or LGEPGJDI_02945 or LGEPGJDI_02483 or LGEPGJDI_01565 | -
INSTtex: inositol transport via diffusion (extracellular to periplasm) | myo-inositol [extracellular space] ⇌ myo-inositol [periplasm] | several | - | LGEPGJDI_03598 or LGEPGJDI_02945 or LGEPGJDI_02483 or LGEPGJDI_01565 | -
Ktex: potassium transport via diffusion (extracellular to periplasm) | potassium(1+) [extracellular space] ⇌ potassium(1+) [periplasm] | several | - | LGEPGJDI_03598 or LGEPGJDI_02945 or LGEPGJDI_02483 or LGEPGJDI_01565 | -
GLCRtex: D-glucarate transport via diffusion (extracellular to periplasm) | D-glucarate(2-) [extracellular space] ⇌ D-glucarate(2-) [periplasm] | several | - | LGEPGJDI_03598 or LGEPGJDI_02945 or LGEPGJDI_02483 or LGEPGJDI_01565 | -
GLCNtex: D-gluconate transport via diffusion (extracellular to periplasm) | D-gluconate [extracellular space] ⇌ D-gluconate [periplasm] | several | - | LGEPGJDI_03598 or LGEPGJDI_02945 or LGEPGJDI_02483 or LGEPGJDI_01565 | -
GLCURtex: D-glucuronat transport via diffusion (extracellular to periplasm) | D-glucopyranuronate [extracellular space] ⇌ D-glucopyranuronate [periplasm] | several | - | LGEPGJDI_03598 or LGEPGJDI_02945 or LGEPGJDI_02483 or LGEPGJDI_01565 | -
GLNtex: L-glutamine transport via diffusion (extracellular to periplasm) | L-glutamine [extracellular space] ⇌ L-glutamine [periplasm] | several | - | LGEPGJDI_02945 or LGEPGJDI_02483 or LGEPGJDI_01565 or LGEPGJDI_03598 | -
O2tex: oxygen transport via diffusion (extracellular to periplasm) | dioxygen [extracellular space] ⇌ dioxygen [periplasm] | several | - | LGEPGJDI_03598 or LGEPGJDI_02945 or LGEPGJDI_02483 or LGEPGJDI_01565 | -
OCTAtex: Octanoate transport via diffusion (extracellular to periplasm) | octanoate [extracellular space] ⇌ octanoate [periplasm] | several | - | LGEPGJDI_03598 or LGEPGJDI_02945 or LGEPGJDI_02483 or LGEPGJDI_01565 | -
D_LACtex: D-lactate transport via diffusion (extracellular to periplasm) | (R)-lactate [extracellular space] ⇌ (R)-lactate [periplasm] | several | - | LGEPGJDI_03598 or LGEPGJDI_02945 or LGEPGJDI_02483 or LGEPGJDI_01565 | -
ORNtex: ornithine transport via diffusion (extracellular to periplasm) | L-ornithinium(1+) [extracellular space] ⇌ L-ornithinium(1+) [periplasm] | several | - | LGEPGJDI_03598 or LGEPGJDI_02945 or LGEPGJDI_02483 or LGEPGJDI_01565 | -
FRULYStex: fructoselysine transporter via diffusion (extracellular) | fructosyllysine(1+) [extracellular space] ⇌ fructosyllysine(1+) [periplasm] | several | - | LGEPGJDI_03598 or LGEPGJDI_02945 or LGEPGJDI_02483 or LGEPGJDI_01565 | -
GLCtex: glucose transport via diffusion (extracellular to periplasm) | D-glucopyranose [extracellular space] → D-glucopyranose [periplasm] | several | - | LGEPGJDI_04246 | -
ASPtex: L-aspartate transport via diffusion (extracellular to periplasm) | L-aspartate(1-) [extracellular space] ⇌ L-aspartate(1-) [periplasm] | several | - | LGEPGJDI_03598 or LGEPGJDI_02945 or LGEPGJDI_02483 or LGEPGJDI_01565 | -
PHEtex: L-phenylalanine transport via diffusion (extracellular to periplasm) | L-phenylalanine zwitterion [extracellular space] ⇌ L-phenylalanine zwitterion [periplasm] | several | - | LGEPGJDI_03598 or LGEPGJDI_02945 or LGEPGJDI_02483 or LGEPGJDI_01565 | -
PItex: phosphate transport via diffusion (extracellular to periplasm) | phosphate [extracellular space] ⇌ phosphate [periplasm] | several | - | LGEPGJDI_03598 or LGEPGJDI_02945 or LGEPGJDI_02483 or LGEPGJDI_01565 | -
RMNtex: L-rhamnose transport via diffusion (extracellular to periplasm) | L-rhamnopyranose [extracellular space] ⇌ L-rhamnopyranose [periplasm] | several | - | LGEPGJDI_03598 or LGEPGJDI_01565 or LGEPGJDI_02945 or LGEPGJDI_02483 | -
LCTStex: Lactose transport via diffusion (extracellular to periplasm) | lactose [extracellular space] ⇌ lactose [periplasm] | several | - | LGEPGJDI_03598 or LGEPGJDI_02945 or LGEPGJDI_02483 or LGEPGJDI_01565 | -
LEUtex: L-leucine transport via diffusion (extracellular to periplasm) | L-leucine zwitterion [extracellular space] ⇌ L-leucine zwitterion [periplasm] | several | - | LGEPGJDI_03598 or LGEPGJDI_02945 or LGEPGJDI_02483 or LGEPGJDI_01565 | -
LYStex: L-lysine transport via diffusion (extracellular to periplasm) | L-lysinium(1+) [extracellular space] ⇌ L-lysinium(1+) [periplasm] | several | - | LGEPGJDI_03598 or LGEPGJDI_02945 or LGEPGJDI_02483 or LGEPGJDI_01565 | -
LYXtex: L-Lyxose transport via diffusion (extracellular to periplasm) | L-lyxopyranose [extracellular space] ⇌ L-lyxopyranose [periplasm] | several | - | LGEPGJDI_03598 or LGEPGJDI_02945 or LGEPGJDI_02483 or LGEPGJDI_01565 | -
MANtex: D-mannose transport via diffusion (extracellular to periplasm) | D-mannopyranose [extracellular space] ⇌ D-mannopyranose [periplasm] | several | - | LGEPGJDI_03598 or LGEPGJDI_02945 or LGEPGJDI_02483 or LGEPGJDI_01565 | -
MAN6Ptex: Mannose 6-phosphate transport via diffusion (extracellular to periplasm) | alpha-D-mannose 6-phosphate(2-) [extracellular space] ⇌ alpha-D-mannose 6-phosphate(2-) [periplasm] | several | - | LGEPGJDI_01565 or LGEPGJDI_03598 or LGEPGJDI_02945 or LGEPGJDI_02483 | -
MELIBtex: melibiose transport via diffusion (extracellular to periplasm) | melibiose [extracellular space] ⇌ melibiose [periplasm] | several | - | LGEPGJDI_03598 or LGEPGJDI_02945 or LGEPGJDI_02483 or LGEPGJDI_01565 | -
DMSOtex: Dimethyl sulfoxide transport via diffusion (extracellular to periplasm) | dimethyl sulfoxide [extracellular space] ⇌ dimethyl sulfoxide [periplasm] | several | - | LGEPGJDI_03598 or LGEPGJDI_02945 or LGEPGJDI_02483 or LGEPGJDI_01565 | -
FRUtex: D-fructose transport via diffusion (extracellular to periplasm) | beta-D-fructofuranose [extracellular space] ⇌ beta-D-fructofuranose [periplasm] | several | - | LGEPGJDI_03598 or LGEPGJDI_02945 or LGEPGJDI_02483 or LGEPGJDI_01565 | -
FUCtex: L-fucose transport via diffusion (extracellular to periplasm) | alpha-L-fucose [extracellular space] ⇌ alpha-L-fucose [periplasm] | several | - | LGEPGJDI_03598 or LGEPGJDI_02945 or LGEPGJDI_02483 or LGEPGJDI_01565 | -
FUMtex: Fumarate transport via diffusion (extracellular to periplasm) | fumarate(2-) [extracellular space] ⇌ fumarate(2-) [periplasm] | several | - | LGEPGJDI_03598 or LGEPGJDI_02945 or LGEPGJDI_02483 or LGEPGJDI_01565 | -
FE2tex: iron (II) transport via diffusion (extracellular to periplasm) | iron(2+) [extracellular space] ⇌ iron(2+) [periplasm] | several | - | LGEPGJDI_02483 or LGEPGJDI_01565 or LGEPGJDI_03598 or LGEPGJDI_02945 | -
NMNtex: NMN transport via diffusion (extracellular to periplasm) | NMN(-) [extracellular space] ⇌ NMN(-) [periplasm] | several | - | LGEPGJDI_03598 or LGEPGJDI_02945 or LGEPGJDI_02483 or LGEPGJDI_01565 | -
NO2tex: nitrite transport via diffusion (extracellular to periplasm) | nitrite [extracellular space] ⇌ nitrite [periplasm] | several | - | LGEPGJDI_03598 or LGEPGJDI_02945 or LGEPGJDI_02483 or LGEPGJDI_01565 | -
23CAMPtex: 23cAMP transport via diffusion (extracellular to periplasm) | 2',3'-cyclic AMP(1-) [extracellular space] ⇌ 2',3'-cyclic AMP(1-) [periplasm] | several | - | LGEPGJDI_03598 or LGEPGJDI_02945 or LGEPGJDI_02483 or LGEPGJDI_01565 | -
23CCMPtex: 23cCMP transport via diffusion (extracellular to periplasm) | 2',3'-cyclic CMP(1-) [extracellular space] ⇌ 2',3'-cyclic CMP(1-) [periplasm] | several | - | LGEPGJDI_03598 or LGEPGJDI_02945 or LGEPGJDI_02483 or LGEPGJDI_01565 | -
23CUMPtex: 23cUMP transport via diffusion (extracellular to periplasm) | 2',3'-cyclic UMP(1-) [extracellular space] ⇌ 2',3'-cyclic UMP(1-) [periplasm] | several | - | LGEPGJDI_03598 or LGEPGJDI_02945 or LGEPGJDI_02483 or LGEPGJDI_01565 | -
23CGMPtex: 23cGMP transport via diffusion (extracellular to periplasm) | 2',3'-cyclic GMP(1-) [extracellular space] ⇌ 2',3'-cyclic GMP(1-) [periplasm] | several | - | LGEPGJDI_03598 or LGEPGJDI_02945 or LGEPGJDI_02483 or LGEPGJDI_01565 | -
3AMPtex: 3AMP transport via diffusion (extracellular to periplasm) | 3'-AMP(2-) [extracellular space] ⇌ 3'-AMP(2-) [periplasm] | several | - | LGEPGJDI_03598 or LGEPGJDI_02945 or LGEPGJDI_02483 or LGEPGJDI_01565 | -
3CMPtex: 3CMP transport via diffusion (extracellular to periplasm) | 3'-CMP(2-) [extracellular space] ⇌ 3'-CMP(2-) [periplasm] | several | - | LGEPGJDI_03598 or LGEPGJDI_02945 or LGEPGJDI_02483 or LGEPGJDI_01565 | -
GDPtex: GDP transport via diffusion (extracellular to periplasm) | GDP(3-) [extracellular space] ⇌ GDP(3-) [periplasm] | several | - | LGEPGJDI_02945 or LGEPGJDI_02483 or LGEPGJDI_01565 or LGEPGJDI_03598 | -
TMAtex: Trimethylamine transport via diffusion (extracellular to periplasm) | trimethylammonium [extracellular space] ⇌ trimethylammonium [periplasm] | several | - | LGEPGJDI_03598 or LGEPGJDI_02945 or LGEPGJDI_02483 or LGEPGJDI_01565 | -
TMAOtex: Trimethylamine N-oxide transport via diffusion (extracellular to periplasm) | trimethylamine N-oxide [extracellular space] ⇌ trimethylamine N-oxide [periplasm] | several | - | LGEPGJDI_03598 or LGEPGJDI_02945 or LGEPGJDI_02483 or LGEPGJDI_01565 | -
TREtex: trehalose transport via diffusion (extracellular to periplasm) | alpha,alpha-trehalose [extracellular space] ⇌ alpha,alpha-trehalose [periplasm] | several | - | LGEPGJDI_03598 or LGEPGJDI_02945 or LGEPGJDI_02483 or LGEPGJDI_01565 | -
TRPtex: L-tryptophan transport via diffusion (extracellular to periplasm) | L-tryptophan zwitterion [extracellular space] ⇌ L-tryptophan zwitterion [periplasm] | several | - | LGEPGJDI_03598 or LGEPGJDI_02945 or LGEPGJDI_02483 or LGEPGJDI_01565 | -
PNTOtex: Pantothenate transport via diffusion (extracellular to periplasm) | (R)-pantothenate [extracellular space] ⇌ (R)-pantothenate [periplasm] | several | - | LGEPGJDI_03598 or LGEPGJDI_02945 or LGEPGJDI_02483 or LGEPGJDI_01565 | -
TYRtex: L-tyrosine transport via diffusion (extracellular to periplasm) | L-tyrosine [extracellular space] ⇌ L-tyrosine [periplasm] | several | - | LGEPGJDI_03598 or LGEPGJDI_02945 or LGEPGJDI_02483 or LGEPGJDI_01565 | -
URAtex: uracil transport via diffusion (extracellular to periplasm) | uracil [extracellular space] ⇌ uracil [periplasm] | several | - | LGEPGJDI_03598 or LGEPGJDI_02945 or LGEPGJDI_02483 or LGEPGJDI_01565 | -
UREAtex: Urea transport via diffusion (extracellular to periplasm) | carbamimidic acid [extracellular space] ⇌ carbamimidic acid [periplasm] | several | - | LGEPGJDI_03598 or LGEPGJDI_02945 or LGEPGJDI_02483 or LGEPGJDI_01565 | -
ETHSO3tex: ethanesulfonate transport via diffusion (extracellular to periplasm) | ethanesulfonate [extracellular space] ⇌ ethanesulfonate [periplasm] | several | - | LGEPGJDI_03598 or LGEPGJDI_02945 or LGEPGJDI_02483 or LGEPGJDI_01565 | -
BUTSO3tex: butanesulfonate transport via diffusion (extracellular to periplasm) | butane-1-sulfonate [extracellular space] ⇌ butane-1-sulfonate [periplasm] | several | - | LGEPGJDI_03598 or LGEPGJDI_02945 or LGEPGJDI_02483 or LGEPGJDI_01565 | -
LIPOtex: lipoate transport via diffusion (extracellular to periplasm) | (R)-lipoic acid [extracellular space] ⇌ (R)-lipoic acid [periplasm] | several | - | LGEPGJDI_02483 or LGEPGJDI_01565 or LGEPGJDI_02945 or LGEPGJDI_03598 | -
VALtex: L-valine transport via diffusion (extracellular to periplasm) | L-valine zwitterion [extracellular space] ⇌ L-valine zwitterion [periplasm] | several | - | LGEPGJDI_03598 or LGEPGJDI_02945 or LGEPGJDI_02483 or LGEPGJDI_01565 | -
XANtex: xanthine transport via diffusion (extracellular to periplasm) | 7H-xanthine [extracellular space] ⇌ 7H-xanthine [periplasm] | several | - | LGEPGJDI_03598 or LGEPGJDI_02945 or LGEPGJDI_02483 or LGEPGJDI_01565 | -
XYLtex: D-xylose transport via diffusion (extracellular to periplasm) | D-xylopyranose [extracellular space] ⇌ D-xylopyranose [periplasm] | several | - | LGEPGJDI_03598 or LGEPGJDI_02945 or LGEPGJDI_02483 or LGEPGJDI_01565 | -
PPPNtex: 3-phenylpropionate transport via diffusion (extracellular to periplasm) | 3-phenylpropionate [extracellular space] ⇌ 3-phenylpropionate [periplasm] | several | - | LGEPGJDI_03598 or LGEPGJDI_02945 or LGEPGJDI_02483 or LGEPGJDI_01565 | -
ABUTtex: 4-aminobutyrate transport via diffusion (extracellular to periplasm) | gamma-aminobutyric acid [extracellular space] ⇌ gamma-aminobutyric acid [periplasm] | several | - | LGEPGJDI_03598 or LGEPGJDI_02945 or LGEPGJDI_02483 or LGEPGJDI_01565 | -
PPTtex: Phosphonate transport via diffusion (extracellular to periplasm) | hydrogenphosphite [extracellular space] ⇌ hydrogenphosphite [periplasm] | several | - | LGEPGJDI_03598 or LGEPGJDI_02945 or LGEPGJDI_02483 or LGEPGJDI_01565 | -
GALBDtex: beta D-galactose transport via diffusion (extracellular to periplasm) | beta-D-galactose [extracellular space] ⇌ beta-D-galactose [periplasm] | several | - | LGEPGJDI_01565 or LGEPGJDI_03598 or LGEPGJDI_02945 or LGEPGJDI_02483 | -
PTRCtex: putrescine transport via diffusion (extracellular to periplasm) | 1,4-butanediammonium [extracellular space] ⇌ 1,4-butanediammonium [periplasm] | several | - | LGEPGJDI_03598 or LGEPGJDI_02945 or LGEPGJDI_02483 or LGEPGJDI_01565 | -
PYRtex: pyruvate transport via diffusion (extracellular to periplasm) | pyruvate [extracellular space] ⇌ pyruvate [periplasm] | several | - | LGEPGJDI_03598 or LGEPGJDI_02945 or LGEPGJDI_02483 or LGEPGJDI_01565 | -
SULFACtex: sulfoaceate transport via diffusion (extracellular to periplasm) | sulfonatoacetate [extracellular space] ⇌ sulfonatoacetate [periplasm] | several | - | LGEPGJDI_02483 or LGEPGJDI_01565 or LGEPGJDI_03598 or LGEPGJDI_02945 | -
DSERtex: D-serine transport via diffusion (extracellular to periplasm) | D-serine [extracellular space] ⇌ D-serine [periplasm] | several | - | LGEPGJDI_03598 or LGEPGJDI_02945 or LGEPGJDI_02483 or LGEPGJDI_01565 | -
SERtex: L-serine transport via diffusion (extracellular to periplasm) | L-serine [extracellular space] ⇌ L-serine [periplasm] | several | - | LGEPGJDI_03598 or LGEPGJDI_02945 or LGEPGJDI_02483 or LGEPGJDI_01565 | -
NOtex: nitric oxide transport via diffusion (extracellular to periplasm) | nitric oxide [extracellular space] ⇌ nitric oxide [periplasm] | several | - | LGEPGJDI_03598 or LGEPGJDI_02945 or LGEPGJDI_02483 or LGEPGJDI_01565 | -
N2Otex: nitrious oxide transport via diffusion (extracellular to periplasm) | dinitrogen oxide [extracellular space] ⇌ dinitrogen oxide [periplasm] | several | - | LGEPGJDI_03598 or LGEPGJDI_02945 or LGEPGJDI_02483 or LGEPGJDI_01565 | -
PEAMNtex: phenethylamine transport via diffusion (extracellular to periplasm) | 2-phenylethanaminium [extracellular space] ⇌ 2-phenylethanaminium [periplasm] | several | - | LGEPGJDI_03598 or LGEPGJDI_02945 or LGEPGJDI_02483 or LGEPGJDI_01565 | -
PACALDtex: phenethylacetaldehyde transport via diffusion (extracellular to periplasm) | phenylacetaldehyde [extracellular space] ⇌ phenylacetaldehyde [periplasm] | several | - | LGEPGJDI_03598 or LGEPGJDI_02945 or LGEPGJDI_02483 or LGEPGJDI_01565 | -
ACGAL1Ptex: N-acetyl-D-galactosamine 1-phosphate transport via diffusion (extracellular to periplasm) | N-acetyl-alpha-D-galactosamine 1-phosphate(2-) [extracellular space] ⇌ N-acetyl-alpha-D-galactosamine 1-phosphate(2-) [periplasm] | several | - | LGEPGJDI_03598 or LGEPGJDI_02945 or LGEPGJDI_02483 or LGEPGJDI_01565 | -
ACGALtex: N-acetyl-D-galactosamine transport via diffusion (extracellular to periplasm) | N-acetyl-alpha-D-galactosamine [extracellular space] ⇌ N-acetyl-alpha-D-galactosamine [periplasm] | several | - | LGEPGJDI_03598 or LGEPGJDI_02945 or LGEPGJDI_02483 or LGEPGJDI_01565 | -
GLCUR1Ptex: D-glucuronate 1-phosphate transport via diffusion (extracellular to periplasm) | 1-phosphonato-alpha-D-glucuronate(3-) [extracellular space] ⇌ 1-phosphonato-alpha-D-glucuronate(3-) [periplasm] | several | - | LGEPGJDI_03598 or LGEPGJDI_02945 or LGEPGJDI_02483 or LGEPGJDI_01565 | -
UDPGLCURtex: UDP-D-glucuronate transport via diffusion (extracellular to periplasm) | UDP-alpha-D-glucuronate(3-) [extracellular space] ⇌ UDP-alpha-D-glucuronate(3-) [periplasm] | several | - | LGEPGJDI_03598 or LGEPGJDI_02945 or LGEPGJDI_02483 or LGEPGJDI_01565 | -
ISETACtex: isethionate transport via diffusion (extracellular to periplasm) | isethionate [extracellular space] ⇌ isethionate [periplasm] | several | - | LGEPGJDI_03598 or LGEPGJDI_02945 or LGEPGJDI_02483 or LGEPGJDI_01565 | -
UDPGtex: UDPglucose transport via diffusion (extracellular to periplasm) | UDP-alpha-D-glucose(2-) [extracellular space] ⇌ UDP-alpha-D-glucose(2-) [periplasm] | several | - | LGEPGJDI_03598 or LGEPGJDI_02945 or LGEPGJDI_02483 or LGEPGJDI_01565 | -
UDPGALtex: UDPgalactose transport via diffusion (extracellular to periplasm) | UDP-alpha-D-galactose(2-) [extracellular space] ⇌ UDP-alpha-D-galactose(2-) [periplasm] | several | - | LGEPGJDI_02945 or LGEPGJDI_02483 or LGEPGJDI_01565 or LGEPGJDI_03598 | -
ACGAM1Ptex: N-acetyl-D-glucosamine 1-phosphate transport via diffusion (extracellular to periplasm) | N-acetyl-alpha-D-glucosamine 1-phosphate(2-) [extracellular space] ⇌ N-acetyl-alpha-D-glucosamine 1-phosphate(2-) [periplasm] | several | - | LGEPGJDI_03598 or LGEPGJDI_02945 or LGEPGJDI_02483 or LGEPGJDI_01565 | -
UACGAMtex: UDP-N-acetyl-D-glucosamine transport via diffusion (extracellular to periplasm) | UDP-N-acetyl-alpha-D-glucosamine(2-) [extracellular space] ⇌ UDP-N-acetyl-alpha-D-glucosamine(2-) [periplasm] | several | - | LGEPGJDI_03598 or LGEPGJDI_02945 or LGEPGJDI_02483 or LGEPGJDI_01565 | -
UDPACGALtex: UDP-N-acetyl-D-galactosamine transport via diffusion (extracellular to periplasm) | UDP-N-acetyl-alpha-D-galactosamine(2-) [extracellular space] ⇌ UDP-N-acetyl-alpha-D-galactosamine(2-) [periplasm] | several | - | LGEPGJDI_03598 or LGEPGJDI_02945 or LGEPGJDI_02483 or LGEPGJDI_01565 | -
CYANtex: Cyanide transport via diffusion (extracellular to periplasm) | hydrogen cyanide [extracellular space] ⇌ hydrogen cyanide [periplasm] | several | - | LGEPGJDI_03598 or LGEPGJDI_02945 or LGEPGJDI_02483 or LGEPGJDI_01565 | -
SO3tex: sulfite transport via diffusion (extracellular to periplasm) | sulfite [extracellular space] ⇌ sulfite [periplasm] | several | - | LGEPGJDI_03598 or LGEPGJDI_02945 or LGEPGJDI_02483 or LGEPGJDI_01565 | -
TCYNTtex: Thiocyanate transport via diffusion (extracellular to periplasm) | thiocyanate [extracellular space] ⇌ thiocyanate [periplasm] | several | - | LGEPGJDI_03598 or LGEPGJDI_02945 or LGEPGJDI_02483 or LGEPGJDI_01565 | -
METSOX1tex: L-methionine S-oxide diffusion (extracellular) | L-methionine (S)-S-oxide [extracellular space] ⇌ L-methionine (S)-S-oxide [periplasm] | several | - | LGEPGJDI_03598 or LGEPGJDI_02945 or LGEPGJDI_02483 or LGEPGJDI_01565 | -
METSOX2tex: L-methionine R-oxide diffusion (extracellular) | L-methionine (R)-S-oxide [extracellular space] ⇌ L-methionine (R)-S-oxide [periplasm] | several | - | LGEPGJDI_03598 or LGEPGJDI_02945 or LGEPGJDI_02483 or LGEPGJDI_01565 | -
3UMPtex: 3UMP transport via diffusion (extracellular to periplasm) | 3'-UMP(2-) [extracellular space] ⇌ 3'-UMP(2-) [periplasm] | several | - | LGEPGJDI_03598 or LGEPGJDI_02945 or LGEPGJDI_02483 or LGEPGJDI_01565 | -
MSO3tex: methanesulfonate transport via diffusion (extracellular to periplasm) | methanesulfonate [extracellular space] ⇌ methanesulfonate [periplasm] | several | - | LGEPGJDI_03598 or LGEPGJDI_02945 or LGEPGJDI_02483 or LGEPGJDI_01565 | -
3GMPtex: 3GMP transport via diffusion (extracellular to periplasm) | guanosine 3'-monophosphate(2-) [extracellular space] ⇌ guanosine 3'-monophosphate(2-) [periplasm] | several | - | LGEPGJDI_03598 or LGEPGJDI_02945 or LGEPGJDI_02483 or LGEPGJDI_01565 | -
SO4tex: sulfate transport via diffusion (extracellular to periplasm) | sulfate [extracellular space] ⇌ sulfate [periplasm] | several | - | LGEPGJDI_03598 or LGEPGJDI_02945 or LGEPGJDI_02483 or LGEPGJDI_01565 | -
DOPAtex: dopamine transport via diffusion (extracellular to periplasm) | dopaminium(1+) [extracellular space] ⇌ dopaminium(1+) [periplasm] | several | - | LGEPGJDI_03598 or LGEPGJDI_02945 or LGEPGJDI_02483 or LGEPGJDI_01565 | -
4HOXPACDtex: 4-hydroxyphenylacetaldehyde transport via diffusion (extracellular to periplasm) | (4-hydroxyphenyl)acetaldehyde [extracellular space] ⇌ (4-hydroxyphenyl)acetaldehyde [periplasm] | several | - | LGEPGJDI_03598 or LGEPGJDI_02945 or LGEPGJDI_02483 or LGEPGJDI_01565 | -
SPMDtex: spermidine transport via diffusion (extracellular to periplasm) | spermidine(3+) [extracellular space] ⇌ spermidine(3+) [periplasm] | several | - | LGEPGJDI_01565 or LGEPGJDI_03598 or LGEPGJDI_02945 or LGEPGJDI_02483 | -
ETHAtex: ethanolamine transport via diffusion (extracellular) | ethanolaminium(1+) [extracellular space] ⇌ ethanolaminium(1+) [periplasm] | several | - | LGEPGJDI_03598 or LGEPGJDI_02945 or LGEPGJDI_02483 or LGEPGJDI_01565 | -
G3PStex: glycerophosphserine transport via diffusion (extracellular to periplasm) | sn-glycero-3-phosphoserine(1-) [extracellular space] ⇌ sn-glycero-3-phosphoserine(1-) [periplasm] | several | - | LGEPGJDI_03598 or LGEPGJDI_02945 or LGEPGJDI_02483 or LGEPGJDI_01565 | -
SUCCtex: succinate transport via diffusion (extracellular to periplasm) | succinate(2-) [extracellular space] ⇌ succinate(2-) [periplasm] | several | - | LGEPGJDI_03598 or LGEPGJDI_02945 or LGEPGJDI_02483 or LGEPGJDI_01565 | -
SUCRtex: sucrose transport transport via diffusion (extracellular to periplasm) | sucrose [extracellular space] ⇌ sucrose [periplasm] | several | - | LGEPGJDI_03598 or LGEPGJDI_02945 or LGEPGJDI_02483 or LGEPGJDI_01565 | -
GLYC2Ptex: Glycerol-2-phosphate transport via diffusion (extracellular to periplasm) | glycerol 2-phosphate(2-) [extracellular space] ⇌ glycerol 2-phosphate(2-) [periplasm] | several | - | LGEPGJDI_03598 or LGEPGJDI_02945 or LGEPGJDI_02483 or LGEPGJDI_01565 | -
PSERtex: phospho-L-serine transport via diffusion (extracellular to periplasm) | O-phosphonato-L-serine(2-) [extracellular space] ⇌ O-phosphonato-L-serine(2-) [periplasm] | several | - | LGEPGJDI_03598 or LGEPGJDI_02945 or LGEPGJDI_02483 or LGEPGJDI_01565 | -
TARTRtex: Tartrate transport via diffusion (extracellular to periplasm) | L-tartrate(2-) [extracellular space] ⇌ L-tartrate(2-) [periplasm] | several | - | LGEPGJDI_03598 or LGEPGJDI_02945 or LGEPGJDI_02483 or LGEPGJDI_01565 | -
R5Ptex: Ribose 5-phosphate transport via diffusion (extracellular to periplasm) | D-ribofuranose 5-phosphate(2-) [extracellular space] ⇌ D-ribofuranose 5-phosphate(2-) [periplasm] | several | - | LGEPGJDI_03598 or LGEPGJDI_02945 or LGEPGJDI_02483 or LGEPGJDI_01565 | -
THRPtex: phospho-L-threonine transport via diffusion (extracellular to periplasm) | O-phosphonato-L-threonine(2-) [extracellular space] ⇌ O-phosphonato-L-threonine(2-) [periplasm] | several | - | LGEPGJDI_03598 or LGEPGJDI_02945 or LGEPGJDI_02483 or LGEPGJDI_01565 | -
TYRPtex: phopho-L-tyrosine transport via diffusion (extracellular to periplasm) | O(4)-phosphonatotyrosine(2-) [extracellular space] ⇌ O(4)-phosphonatotyrosine(2-) [periplasm] | several | - | LGEPGJDI_03598 or LGEPGJDI_02945 or LGEPGJDI_02483 or LGEPGJDI_01565 | -
TAURtex: taurine transport via diffusion (extracellular to periplasm) | taurine [extracellular space] ⇌ taurine [periplasm] | several | - | LGEPGJDI_03598 or LGEPGJDI_02945 or LGEPGJDI_02483 or LGEPGJDI_01565 | -
THRtex: L-threonine transport via diffusion (extracellular to periplasm) | L-threonine zwitterion [extracellular space] ⇌ L-threonine zwitterion [periplasm] | several | - | LGEPGJDI_03598 or LGEPGJDI_02945 or LGEPGJDI_02483 or LGEPGJDI_01565 | -
THMDtex: thymidine transport via diffusion (extracellular to periplasm) | thymidine [extracellular space] ⇌ thymidine [periplasm] | several | - | LGEPGJDI_03598 or LGEPGJDI_02945 or LGEPGJDI_02483 or LGEPGJDI_01565 | -